PWY-8448 in an organism or community that the file does not name
Subsystem of C_beijerinckii_13821 (DriesClose/Validation-PaRMMoSaHN), a genome-scale metabolic model of an organism or community that the file does not name. It holds 8 reactions and 1 gene.

- 2-Oxoglutarate + D-Alanine <=> Pyruvate + D-Glutamate in the cytosol. D-Alanine:2-oxoglutarate aminotransferase (EC 2.6.1.21, 2.6.1.10), encoded by EGBHEG_05035.
- 2-Oxoglutarate + D-Phenylalanine <=> D-Glutamate + Phenylpyruvate in the cytosol. D-Phenylalanine:2-oxoglutarate aminotransferase (EC 2.6.1.21, 2.6.1.10), encoded by EGBHEG_05035.
- 4-Hydroxy-2-oxoglutarate + D-Aspartate <=> Oxaloacetate + 4-Hydroxy-L-glutamate in the cytosol. D-Aspartate:2-oxoglutarate aminotransferase (EC 2.6.1.21, 2.6.1.10), encoded by EGBHEG_05035.
- D-Ornithine + 2-Oxo acid <=> H+ + 2-Oxo-5-aminovalerate + D-Amino acid in the cytosol. D-Ornithine:2-oxoglutarate aminotransferase (EC 2.6.1.21, 2.6.1.10), encoded by EGBHEG_05035.
- 2-Oxo acid + D-Arginine <=> H+ + 2-Oxo-5-guanidinopentanoate + D-Amino acid in the cytosol. D-Arginine:2-oxoglutarate aminotransferase (EC 2.6.1.21, 2.6.1.10), encoded by EGBHEG_05035.
- D-Lysine + 2-Oxo acid <=> H+ + D-Amino acid + 2-Oxo-6-aminocaproate in the cytosol. D-Lysine:2-oxocarboxylate aminotransferase (EC 2.6.1.21, 2.6.1.10), encoded by EGBHEG_05035.
- 2-Oxoglutarate + D-Lysine <=> L-Glutamate + 2-Oxo-6-aminocaproate in the cytosol. D-Lysine:2-oxoglutarate aminotransferase (EC 2.6.1.21, 2.6.1.10), encoded by EGBHEG_05035.
- D-Alanine + Crosslinked peptideglycan <=> Murein in the cytosol. D-Alanine:2-oxoglutarate aminotransferase (EC 2.6.1.21, 2.6.1.10), encoded by EGBHEG_05035.